Cardiolipin Biosynthesis CL(16:0/18:1(9Z)/22:5(4Z,7Z,10Z,13Z,16Z)/16:0) (SMP0077444, PW078460)

Organism: Bos taurus
Category: Metabolic

Summary
Cardiolipin (CL) is an important component of the inner mitochondrial membrane where it constitutes about 20% of the total lipid composition. It is essential for the optimal function of numerous enzymes that are involved in mitochondrial energy metabolism. (Wikipedia) Cardiolipin biosynthesis occurs mainly in the mitochondria, but there also exists an alternative synthesis route for CDP-diacylglycerol that takes place in the endoplasmic reticulum. This second route may supplement this pathway. All membrane-localized enzymes are coloured dark green in the image. First, dihydroxyacetone phosphate (or glycerone phosphate) from glycolysis is used by the cytosolic enzyme glycerol-3-phosphate dehydrogenase [NAD(+)] to synthesize sn-glycerol 3-phosphate. Second, the mitochondrial outer membrane enzyme glycerol-3-phosphate acyltransferase esterifies an acyl-group to the sn-1 position of sn-glycerol 3-phosphate to form 1-acyl-sn-glycerol 3-phosphate (lysophosphatidic acid or LPA). Third, the enzyme 1-acyl-sn-glycerol-3-phosphate acyltransferase converts LPA into phosphatidic acid (PA or 1,2-diacyl-sn-glycerol 3-phosphate) by esterifying an acyl-group to the sn-2 position of the glycerol backbone. PA is then transferred to the inner mitochondrial membrane to continue cardiolipin synthesis. Fourth, magnesium-dependent phosphatidate cytidylyltransferase catalyzes the conversion of PA into CDP-diacylglycerol. Fifth, CDP-diacylglycerol--glycerol-3-phosphate 3-phosphatidyltransferase synthesizes phosphatidylglycerophosphate (PGP). Sixth, phosphatidylglycerophosphatase and protein-tyrosine phosphatase dephosphorylates PGP to form phosphatidylglycerol (PG). Last, cardiolipin synthase catalyzes the synthesis of cardiolipin by transferring a phosphatidyl group from a second CDP-diacylglycerol to PG. It requires a divalent metal cation cofactor.

Reactions
1. NADH + Dihydroxyacetone phosphate + Hydrogen Ion => NAD + Glycerol 3-phosphate; enzyme: Glycerol-3-phosphate dehydrogenase [NAD(+)], cytoplasmic (GPD1)
2. Palmityl-CoA + Glycerol 3-phosphate => Coenzyme A + LPA(16:0/0:0); enzyme: Dihydroxyacetone phosphate acyltransferase (GNPAT)
3. Oleoyl-CoA + LPA(16:0/0:0) => Coenzyme A + PA(16:0/18:1(9Z)); enzyme: 1-acyl-sn-glycerol-3-phosphate acyltransferase delta (AGPAT4)
4. Transport: PA(16:0/18:1(9Z)) [Mitochondrial Outer Membrane] => PA(16:0/18:1(9Z)) [Mitochondrial Inner Membrane]
5. PA(16:0/18:1(9Z)) + Cytidine triphosphate => CDP-DG(16:0/18:1(9Z)) + Pyrophosphate; enzyme: Phosphatidate cytidylyltransferase 2 (CDS2); EC 2.7.7.41
6. CDP-DG(16:0/18:1(9Z)) + Glycerol 3-phosphate => Cytidine monophosphate + PGP(16:0/18:1(9Z)); enzyme: CDP-diacylglycerol--glycerol-3-phosphate 3-phosphatidyltransferase, mitochondrial (PGS1); EC 2.7.8.5
7. Water + PGP(16:0/18:1(9Z)) => PG(16:0/18:1(9Z)) + Phosphate; enzyme: Protein tyrosine phosphatase, mitochondrial 1 (PTPMT1)
8. PG(16:0/18:1(9Z)) + CDP-DG(22:5(4Z,7Z,10Z,13Z,16Z)/16:0) => Cytidine monophosphate + CL(16:0/18:1(9Z)/22:5(4Z,7Z,10Z,13Z,16Z)/16:0); enzyme: CRLS1 protein (CRLS1)

Linked pathways
Glycolysis via Dihydroxyacetone phosphate

Proteins
Glycerol-3-phosphate dehydrogenase [NAD(+)], cytoplasmic (GPD1, Q5EA88); Phosphatidate cytidylyltransferase 2 (CDS2, A0JNC1); Dihydroxyacetone phosphate acyltransferase (GNPAT, A4IF87); CDP-diacylglycerol--glycerol-3-phosphate 3-phosphatidyltransferase, mitochondrial (PGS1, Q2KJ28); CRLS1 protein (CRLS1, A5PJS7); Protein tyrosine phosphatase, mitochondrial 1 (PTPMT1, Q2NKZ7); 1-acyl-sn-glycerol-3-phosphate acyltransferase delta (AGPAT4, Q5E9R2)

Metabolites
CDP-DG(16:0/18:1(9Z)); CDP-DG(22:5(4Z,7Z,10Z,13Z,16Z)/16:0); CL(16:0/18:1(9Z)/22:5(4Z,7Z,10Z,13Z,16Z)/16:0); Coenzyme A; Cytidine monophosphate; Cytidine triphosphate; Dihydroxyacetone phosphate; Glycerol 3-phosphate; Hydrogen Ion; LPA(16:0/0:0); NAD; NADH; Oleoyl-CoA; PA(16:0/18:1(9Z)); PG(16:0/18:1(9Z)); PGP(16:0/18:1(9Z)); Palmityl-CoA; Phosphate; Pyrophosphate; Water